One subsystem of Acidithiobacillus_caldus_AC_TK_SEED_model (wupeng1998/Acidithiobacillus-Ameehan), a genome-scale metabolic model of Acidithiobacillus caldus: 5 reactions and 7 genes.
The model file names no subsystems; reactions are grouped by the subsystem or pathway that their identifiers have in BiGG, VMH, KEGG or MetaCyc, so a group may be only a fragment of its pathway.

1. L cysteinylglycine dipeptidase, EC 3.4.11.1, 3.4.11.2, 3.4.11.23
   H2O + Cys-Gly ⇌ Glycine + L-Cysteine  (cytosol_0)
   Genes: fig|6666666.949552.peg.2145 or fig|6666666.949552.peg.1848 or fig|6666666.949552.peg.2416

2. gamma-L-Glutamyl-L-cysteine:glycine ligase (ADP-forming), EC 6.3.2.3
   ATP + Glycine + gamma-Glutamylcysteine → ADP + Phosphate + GSH + H+  (cytosol_0)
   Genes: fig|6666666.949552.peg.733

3. Glutathione:hydrogen-peroxide oxidoreductase, EC 1.11.1.9
   H2O2 + 2 GSH → 2 H2O + Oxidized glutathione  (cytosol_0)
   Genes: fig|6666666.949552.peg.688 or fig|6666666.949552.peg.688

4. glutathione:NADP+ oxidoreductase, EC 1.6.4.2, 1.8.1.7
   NADP + 2 GSH ⇌ NADPH + H+ + Oxidized glutathione  (cytosol_0)
   Genes: fig|6666666.949552.peg.366

5. 5 oxo L proline amidohydrolase ATP hydrolysing, EC 3.5.2.9
   2 H2O + ATP + 5-Oxoproline → ADP + Phosphate + L-Glutamate + H+  (cytosol_0)
   Genes: fig|6666666.949552.peg.618

Subsystem: Glutathione metabolism